One subsystem of KBase model GCF_001518815.1, a genome-scale metabolic model of Pseudomonas oryzihabitans: 5 reactions and 13 genes.
The model file names no subsystems; reactions are grouped by the subsystem or pathway that their identifiers have in BiGG, VMH, KEGG or MetaCyc, so a group may be only a fragment of its pathway.

- H2O + H+ + 2-Phenylacetamide <=> NH3 + PACT in the cytosol. 2-phenylacetamide amidohydrolase (EC 3.5.1.4), encoded by APT59_RS16345.
- ATP + CoA + PACT => PPi + AMP + 2 H+ + Phenylacetyl-CoA in the cytosol. Phenylacetate:CoA ligase (EC 6.2.1.30), encoded by APT59_RS12620.
- NAD + 4 H+ + (3S)-3-Hydroxyadipyl-CoA <=> NADH + 3-Oxoadipyl-CoA in the cytosol. (S)-3-hydroxyacyl-CoA:NAD+ oxidoreductase (EC 1.1.1.157, 1.1.1.35), encoded by APT59_RS16610 and APT59_RS00675 and APT59_RS07955 and APT59_RS12290 and APT59_RS08970.
- 2-Oxoglutarate + L-Phenylalanine <=> L-Glutamate + Phenylpyruvate in the cytosol. L-Phenylalanine:2-oxoglutarate aminotransferase (EC 2.6.1.1, 2.6.1.5, 2.6.1.57), encoded by (APT59_RS12920 and APT59_RS14865) or (APT59_RS06070 and APT59_RS14845) or APT59_RS14865.
- O2 + Phenylpyruvate => CO2 + 2-Hydroxyphenylacetate in the cytosol. Phenylpyruvate:oxygen oxidoreductase (hydroxylating,decarboxylating) (EC 1.13.11.27), encoded by APT59_RS18705 and APT59_RS10510.

Subsystem: Phenylalanine metabolism